# Phospholipid Biosynthesis CL(15:0/10:0/15:0/10:0) (SMP0655975)

Organism: Providencia rustigianii DSM 4541
Category: Metabolite Pathway / Metabolic
Propagated by homology from SMP0001820

## Description
Phospholipids are membrane components in E. coli. The major phospholipids of E. coli are phosphatidylethanolamine, phosphatidylglycerol, and cardiolipin. All phospholipids contain sn-glycerol-3-phosphate esterified with fatty acids at the sn-1 and sn-2 positions. The reaction starts from a glycerone phosphate (dihydroxyacetone phosphate) produced in glycolysis. The glycerone phosphate is transformed into an sn-glycerol 3-phosphate (glycerol 3 phosphate) by NADPH-driven glycerol-3-phosphate dehydrogenase. sn-Glycerol 3-phosphate is transformed to a 1-acyl-sn-glycerol 3-phosphate (lysophosphatidic acid). This can be achieved by an sn-glycerol-3-phosphate acyltransferase that interacts either with a long-chain acyl-CoA or with an acyl-[acp]. The 1-acyl-sn-glycerol 3-phosphate is transformed into a 1,2-diacyl-sn-glycerol 3-phosphate (phosphatidic acid) through a 1-acylglycerol-3-phosphate O-acyltransferase. This compound is then converted into a CPD-diacylglycerol through a CTP phosphatidate cytididyltransferase. CPD-diacylglycerol can be transformed either into an L-1-phosphatidylserine or an L-1-phosphatidylglycerol-phosphate through a phosphatidylserine synthase or a phosphatidylglycerophosphate synthase, respectively. The L-1-phosphatidylserine transforms into L-1-phosphatidylethanolamine through a phosphatidylserine decarboxylase. On the other hand, L-1-phosphatidylglycerol-phosphate gets transformed into an L-1-phosphatidyl-glycerol through a phosphatidylglycerophosphatase. These 2 products combine to produce a cardiolipin and an ethanolamine. The L-1 phosphatidyl-glycerol can also interact with cardiolipin synthase resulting in a glycerol and a cardiolipin.